A KEGG organism pathway
Organism: Iamia majanohamensis (Prokaryotes > Bacteria > Actinomycetota > Iamia)
Projected from a reference pathway through KEGG orthologs, so not all of it need apply to this organism.

Reaction sequence 1
(1) Pyruvate => (S)-2-Acetolactate. (S)-2-Acetolactate + CO2 <=> 2 Pyruvate (R00226, EC 2.2.1.6). Catalysed by acetolactate synthase I/II/III large subunit: PO878_21585; acetolactate synthase I/III small subunit: ilvN (PO878_17885).
(2) (S)-2-Acetolactate <=> 3-Hydroxy-3-methyl-2-oxobutanoic acid (R05071, EC 1.1.1.86). Catalysed by ketol-acid reductoisomerase: ilvC (PO878_17880).
(3) 3-Hydroxy-3-methyl-2-oxobutanoic acid => (R)-2,3-Dihydroxy-3-methylbutanoate. (R)-2,3-Dihydroxy-3-methylbutanoate + NADP+ <=> 3-Hydroxy-3-methyl-2-oxobutanoic acid + NADPH + H+ (R04440, EC 1.1.1.86). Catalysed by ketol-acid reductoisomerase: ilvC.
  Alternative to steps 2-3: (S)-2-Acetolactate => (R)-2,3-Dihydroxy-3-methylbutanoate. (R)-2,3-Dihydroxy-3-methylbutanoate + NADP+ <=> (S)-2-Acetolactate + NADPH + H+ (R04439, EC 1.1.1.86). Catalysed by ketol-acid reductoisomerase: ilvC.
(4) (R)-2,3-Dihydroxy-3-methylbutanoate => 3-Methyl-2-oxobutanoic acid. (R)-2,3-Dihydroxy-3-methylbutanoate <=> 3-Methyl-2-oxobutanoic acid + H2O (R04441, EC 4.2.1.9). Catalysed by dihydroxy-acid dehydratase: ilvD (PO878_05520).
(5) 3-Methyl-2-oxobutanoic acid <=> L-Valine. L-Valine + 2-Oxoglutarate <=> 3-Methyl-2-oxobutanoic acid + L-Glutamate (R01214, EC 2.6.1.42). Catalysed by branched-chain amino acid aminotransferase: PO878_07640, PO878_17730.
(6) New starting compound: 2-Oxobutanoate => (S)-2-Aceto-2-hydroxybutanoate. Pyruvate + 2-Oxobutanoate <=> (S)-2-Aceto-2-hydroxybutanoate + CO2 (R08648, EC 2.2.1.6). Catalysed by acetolactate synthase I/II/III large subunit: PO878_21585; acetolactate synthase I/III small subunit: ilvN.
(7) (S)-2-Aceto-2-hydroxybutanoate <=> (R)-3-Hydroxy-3-methyl-2-oxopentanoate (R05069, EC 1.1.1.86). Catalysed by ketol-acid reductoisomerase: ilvC.
(8) (R)-3-Hydroxy-3-methyl-2-oxopentanoate => (R)-2,3-Dihydroxy-3-methylpentanoate. (R)-2,3-Dihydroxy-3-methylpentanoate + NADP+ <=> (R)-3-Hydroxy-3-methyl-2-oxopentanoate + NADPH + H+ (R05068, EC 1.1.1.86). Catalysed by ketol-acid reductoisomerase: ilvC.
(9) (R)-2,3-Dihydroxy-3-methylpentanoate => (S)-3-Methyl-2-oxopentanoic acid. (R)-2,3-Dihydroxy-3-methylpentanoate <=> (S)-3-Methyl-2-oxopentanoic acid + H2O (R05070, EC 4.2.1.9). Catalysed by dihydroxy-acid dehydratase: ilvD.
(10) (S)-3-Methyl-2-oxopentanoic acid <=> L-Isoleucine. L-Isoleucine + 2-Oxoglutarate <=> (S)-3-Methyl-2-oxopentanoic acid + L-Glutamate (R02199, EC 2.6.1.42). Catalysed by branched-chain amino acid aminotransferase: PO878_07640, PO878_17730.

Reaction sequence 2
(1) 5-Phospho-alpha-D-ribose 1-diphosphate => 1-(5-Phospho-D-ribosyl)-ATP. 1-(5-Phospho-D-ribosyl)-ATP + Diphosphate <=> ATP + 5-Phospho-alpha-D-ribose 1-diphosphate (R01071, EC 2.4.2.17). Catalysed by ATP phosphoribosyltransferase: hisG (PO878_11545), hisG (PO878_18625).
(2) 1-(5-Phospho-D-ribosyl)-ATP => Phosphoribosyl-AMP. 1-(5-Phospho-D-ribosyl)-ATP + H2O <=> Phosphoribosyl-AMP + Diphosphate (R04035, EC 3.6.1.31). Catalysed by phosphoribosyl-ATP pyrophosphohydrolase: PO878_18630; phosphoribosyl-AMP cyclohydrolase / phosphoribosyl-ATP pyrophosphohydrolase: hisI (PO878_09890).
(3) Phosphoribosyl-AMP => 5-(5-Phospho-D-ribosylaminoformimino)-1-(5-phosphoribosyl)-imidazole-4-carboxamide. Phosphoribosyl-AMP + H2O <=> 5-(5-Phospho-D-ribosylaminoformimino)-1-(5-phosphoribosyl)-imidazole-4-carboxamide (R04037, EC 3.5.4.19). Catalysed by phosphoribosyl-AMP cyclohydrolase / phosphoribosyl-ATP pyrophosphohydrolase: hisI.
(4) 5-(5-Phospho-D-ribosylaminoformimino)-1-(5-phosphoribosyl)-imidazole-4-carboxamide <=> N-(5'-Phospho-D-1'-ribulosylformimino)-5-amino-1-(5''-phospho-D-ribosyl)-4-imidazolecarboxamide (R04640, EC 5.3.1.16). Catalysed by phosphoribosylformimino-5-aminoimidazole carboxamide ribotide isomerase: hisA (PO878_09855).
(5) N-(5'-Phospho-D-1'-ribulosylformimino)-5-amino-1-(5''-phospho-D-ribosyl)-4-imidazolecarboxamide => D-erythro-1-(Imidazol-4-yl)glycerol 3-phosphate. N-(5'-Phospho-D-1'-ribulosylformimino)-5-amino-1-(5''-phospho-D-ribosyl)-4-imidazolecarboxamide + L-Glutamine <=> D-erythro-1-(Imidazol-4-yl)glycerol 3-phosphate + 1-(5'-Phosphoribosyl)-5-amino-4-imidazolecarboxamide + L-Glutamate (R04558, EC 4.3.2.10). Catalysed by imidazole glycerol-phosphate synthase subunit HisF: hisF (PO878_09880); imidazole glycerol-phosphate synthase subunit HisH: hisH (PO878_09850).
(6) D-erythro-1-(Imidazol-4-yl)glycerol 3-phosphate => 3-(Imidazol-4-yl)-2-oxopropyl phosphate. D-erythro-1-(Imidazol-4-yl)glycerol 3-phosphate <=> 3-(Imidazol-4-yl)-2-oxopropyl phosphate + H2O (R03457, EC 4.2.1.19). Catalysed by imidazoleglycerol-phosphate dehydratase: hisB (PO878_09845).
(7) 3-(Imidazol-4-yl)-2-oxopropyl phosphate => L-Histidinol phosphate. L-Histidinol phosphate + 2-Oxoglutarate <=> 3-(Imidazol-4-yl)-2-oxopropyl phosphate + L-Glutamate (R03243, EC 2.6.1.9). Catalysed by histidinol-phosphate aminotransferase: hisC (PO878_09840).
(8) L-Histidinol phosphate => L-Histidinol. L-Histidinol phosphate + H2O <=> L-Histidinol + Orthophosphate (R03013, EC 3.1.3.15). Catalysed by histidinol-phosphatase: PO878_00075.
(9) L-Histidinol => L-Histidinal. L-Histidinol + NAD+ <=> L-Histidinal + NADH + H+ (R03012, EC 1.1.1.23). Catalysed by histidinol dehydrogenase: hisD (PO878_09835).
(10) L-Histidinal => L-Histidine. L-Histidinal + H2O + NAD+ <=> L-Histidine + NADH + H+ (R01163, EC 1.1.1.23). Catalysed by histidinol dehydrogenase: hisD.

Reaction sequence 3
(1) Glycerone phosphate <=> D-Glyceraldehyde 3-phosphate. D-Glyceraldehyde 3-phosphate <=> Glycerone phosphate (R01015, EC 5.3.1.1). Catalysed by triosephosphate isomerase (TIM): tpiA (PO878_10170).
(2) D-Glyceraldehyde 3-phosphate <=> 3-Phospho-D-glyceroyl phosphate. D-Glyceraldehyde 3-phosphate + Orthophosphate + NAD+ <=> 3-Phospho-D-glyceroyl phosphate + NADH + H+ (R01061, EC 1.2.1.12). Catalysed by glyceraldehyde 3-phosphate dehydrogenase (phosphorylating): gap (PO878_10160).
(3) 3-Phospho-D-glyceroyl phosphate <=> 3-Phospho-D-glycerate. ATP + 3-Phospho-D-glycerate <=> ADP + 3-Phospho-D-glyceroyl phosphate (R01512, EC 2.7.2.3). Catalysed by phosphoglycerate kinase: PO878_10165.
(4) 3-Phospho-D-glycerate <=> 2-Phospho-D-glycerate. 2-Phospho-D-glycerate <=> 3-Phospho-D-glycerate (R01518, EC 5.4.2.11, 5.4.2.12). Catalysed by 2,3-bisphosphoglycerate-dependent phosphoglycerate mutase: gpmA (PO878_00900); 2,3-bisphosphoglycerate-dependent phosphoglycerate mutase: PO878_19945; 2,3-bisphosphoglycerate-independent phosphoglycerate mutase: PO878_18300.
(5) 2-Phospho-D-glycerate <=> Phosphoenolpyruvate. 2-Phospho-D-glycerate <=> Phosphoenolpyruvate + H2O (R00658, EC 4.2.1.11). Catalysed by enolase 1/2/3: eno (PO878_06760).
(6) Phosphoenolpyruvate => Pyruvate. ATP + Pyruvate <=> ADP + Phosphoenolpyruvate (R00200, EC 2.7.1.40). Catalysed by pyruvate kinase: pyk (PO878_06495).

Reaction sequence 4
(1) L-Glutamate => N-Acetyl-L-glutamate. Acetyl-CoA + L-Glutamate <=> CoA + N-Acetyl-L-glutamate (R00259, EC 2.3.1.1). Catalysed by glutamate N-acetyltransferase / amino-acid N-acetyltransferase: argJ (PO878_11455).
(2) N-Acetyl-L-glutamate => N-Acetyl-L-glutamate 5-phosphate. ATP + N-Acetyl-L-glutamate <=> ADP + N-Acetyl-L-glutamate 5-phosphate (R02649, EC 2.7.2.8). Catalysed by acetylglutamate kinase: argB (PO878_11445).
(3) N-Acetyl-L-glutamate 5-phosphate => N-Acetyl-L-glutamate 5-semialdehyde. N-Acetyl-L-glutamate 5-semialdehyde + Orthophosphate + NADP+ <=> N-Acetyl-L-glutamate 5-phosphate + NADPH + H+ (R03443, EC 1.2.1.38). Catalysed by N-acetyl-gamma-glutamyl-phosphate reductase: argC (PO878_11460).
(4) N-Acetyl-L-glutamate 5-semialdehyde => N-Acetylornithine. N-Acetylornithine + 2-Oxoglutarate <=> N-Acetyl-L-glutamate 5-semialdehyde + L-Glutamate (R02283, EC 2.6.1.11). Catalysed by acetylornithine/N-succinyldiaminopimelate aminotransferase: PO878_11440.
(5) N-Acetylornithine => L-Ornithine. N-Acetylornithine + L-Glutamate <=> L-Ornithine + N-Acetyl-L-glutamate (R02282, EC 2.3.1.35). Catalysed by glutamate N-acetyltransferase / amino-acid N-acetyltransferase: argJ.

Reaction sequence 5
(1) D-Fructose 6-phosphate + D-Glyceraldehyde 3-phosphate <=> D-Erythrose 4-phosphate + D-Xylulose 5-phosphate (R01067, EC 2.2.1.1). Catalysed by transketolase: tkt (PO878_10670).
(2) D-Erythrose 4-phosphate + D-Fructose 6-phosphate <=> Sedoheptulose 7-phosphate + D-Glyceraldehyde 3-phosphate. Sedoheptulose 7-phosphate + D-Glyceraldehyde 3-phosphate <=> D-Erythrose 4-phosphate + D-Fructose 6-phosphate (R08575, EC 2.2.1.2). Catalysed by transaldolase: tal (PO878_10665).
(3) Sedoheptulose 7-phosphate + D-Glyceraldehyde 3-phosphate <=> D-Ribose 5-phosphate + D-Xylulose 5-phosphate (R01641, EC 2.2.1.1). Catalysed by transketolase: tkt.
(4) D-Xylulose 5-phosphate <=> D-Ribulose 5-phosphate. D-Ribulose 5-phosphate <=> D-Xylulose 5-phosphate (R01529, EC 5.1.3.1). Catalysed by ribulose-phosphate 3-epimerase: rpe (PO878_08530).
(5) D-Ribulose 5-phosphate <=> D-Ribose 5-phosphate. D-Ribose 5-phosphate <=> D-Ribulose 5-phosphate (R01056, EC 5.3.1.6). Catalysed by ribose 5-phosphate isomerase B: PO878_06250.

Reaction sequence 6
(1) Oxaloacetate + Acetyl-CoA => Citrate. Citrate + CoA <=> Acetyl-CoA + H2O + Oxaloacetate (R00351, EC 2.3.3.1). Catalysed by citrate synthase: PO878_07890, PO878_21090, PO878_21095.
(2) Citrate => Isocitrate. Citrate <=> cis-Aconitate + H2O (R01325, EC 4.2.1.3). Catalysed by aconitate hydratase: PO878_07675. Then: Isocitrate <=> cis-Aconitate + H2O (R01900, EC 4.2.1.3). Catalysed by aconitate hydratase: PO878_07675. Alternatively: Citrate <=> Isocitrate (R01324, EC 4.2.1.3). Catalysed by aconitate hydratase: PO878_07675.
(3) Isocitrate => 2-Oxoglutarate. Isocitrate + NADP+ <=> Oxalosuccinate + NADPH + H+ (R01899, EC 1.1.1.42). Catalysed by isocitrate dehydrogenase: PO878_01850. Then: Oxalosuccinate <=> 2-Oxoglutarate + CO2 (R00268, EC 1.1.1.42). Catalysed by isocitrate dehydrogenase: PO878_01850. Alternatively: Isocitrate + NADP+ <=> 2-Oxoglutarate + CO2 + NADPH + H+ (R00267, EC 1.1.1.42). Catalysed by isocitrate dehydrogenase: PO878_01850. Alternatively: Isocitrate + NAD+ <=> 2-Oxoglutarate + CO2 + NADH + H+ (R00709, EC 1.1.1.41). Catalysed by isocitrate dehydrogenase (NAD+): PO878_14675.

Reaction sequence 7
(1) L-Aspartate => 4-Phospho-L-aspartate. ATP + L-Aspartate <=> ADP + 4-Phospho-L-aspartate (R00480, EC 2.7.2.4). Catalysed by aspartate kinase: PO878_01545.
(2) 4-Phospho-L-aspartate => L-Aspartate 4-semialdehyde. L-Aspartate 4-semialdehyde + Orthophosphate + NADP+ <=> 4-Phospho-L-aspartate + NADPH + H+ (R02291, EC 1.2.1.11). Catalysed by aspartate-semialdehyde dehydrogenase: PO878_01555.
(3) L-Aspartate 4-semialdehyde => L-2,4-Diaminobutanoate. L-Glutamate + L-Aspartate 4-semialdehyde <=> 2-Oxoglutarate + L-2,4-Diaminobutanoate (R06977, EC 2.6.1.76). Catalysed by diaminobutyrate-2-oxoglutarate transaminase: ectB (PO878_21285).
(4) L-2,4-Diaminobutanoate => N(gamma)-Acetyldiaminobutyrate. L-2,4-Diaminobutanoate + Acetyl-CoA <=> N(gamma)-Acetyldiaminobutyrate + CoA (R06978, EC 2.3.1.178). Catalysed by L-2,4-diaminobutyric acid acetyltransferase: ectA (PO878_21280).
(5) N(gamma)-Acetyldiaminobutyrate => Ectoine. N(gamma)-Acetyldiaminobutyrate <=> H2O + Ectoine (R06979, EC 4.2.1.108). Catalysed by L-ectoine synthase: PO878_21290.

Reaction sequence 8
(1) L-Glutamate => L-Glutamyl 5-phosphate. ATP + L-Glutamate <=> ADP + L-Glutamyl 5-phosphate (R00239, EC 2.7.2.11). Catalysed by glutamate 5-kinase: proB (PO878_09100).
(2) L-Glutamyl 5-phosphate => L-Glutamate 5-semialdehyde. L-Glutamate 5-semialdehyde + Orthophosphate + NADP+ <=> L-Glutamyl 5-phosphate + NADPH + H+ (R03313, EC 1.2.1.41). Catalysed by glutamate-5-semialdehyde dehydrogenase: PO878_09150.
(3) L-Glutamate 5-semialdehyde => (S)-1-Pyrroline-5-carboxylate. L-Glutamate 5-semialdehyde <=> (S)-1-Pyrroline-5-carboxylate + H2O (R03314). Non-enzymatic.
(4) (S)-1-Pyrroline-5-carboxylate => L-Proline. L-Proline + NADP+ <=> (S)-1-Pyrroline-5-carboxylate + NADPH + H+ (R01251, EC 1.5.1.2). Catalysed by pyrroline-5-carboxylate reductase: proC (PO878_19895).

Reaction sequence 9
(1) Carbamoyl phosphate + L-Ornithine => L-Citrulline. Carbamoyl phosphate + L-Ornithine <=> Orthophosphate + L-Citrulline (R01398, EC 2.1.3.3). Catalysed by ornithine carbamoyltransferase: argF (PO878_11435).
(2) L-Citrulline + L-Aspartate => N-(L-Arginino)succinate. ATP + L-Citrulline + L-Aspartate <=> AMP + Diphosphate + N-(L-Arginino)succinate (R01954, EC 6.3.4.5). Catalysed by argininosuccinate synthase: PO878_11425.
(3) N-(L-Arginino)succinate => L-Arginine + Fumarate. N-(L-Arginino)succinate <=> Fumarate + L-Arginine (R01086, EC 4.3.2.1). Catalysed by argininosuccinate lyase: argH (PO878_11420).

Reaction sequence 10
(1) L-Serine + L-Homocysteine => L-Cystathionine. L-Serine + L-Homocysteine <=> L-Cystathionine + H2O (R01290, EC 4.2.1.22). Catalysed by cystathionine beta-synthase: PO878_13550.
(2) L-Cystathionine => L-Cysteine. L-Cystathionine + H2O <=> L-Cysteine + Ammonia + 2-Oxobutanoate (R01001, EC 4.4.1.1). Catalysed by cystathionine gamma-lyase: PO878_14800.

Reaction sequence 11 (genes listed for only part of it)
(1) L-Aspartate => 4-Phospho-L-aspartate. Reaction R00480 (PO878_01545), as in step 1 of reaction sequence 7.
(2) 4-Phospho-L-aspartate => L-Aspartate 4-semialdehyde. Reaction R02291 (PO878_01555), as in step 2 of reaction sequence 7.
(3) L-Aspartate 4-semialdehyde => (2S,4S)-4-Hydroxy-2,3,4,5-tetrahydrodipicolinate. L-Aspartate 4-semialdehyde + Pyruvate <=> (2S,4S)-4-Hydroxy-2,3,4,5-tetrahydrodipicolinate + H2O (R10147, EC 4.3.3.7). Catalysed by 4-hydroxy-tetrahydrodipicolinate synthase: dapA (PO878_12870).
(4) (2S,4S)-4-Hydroxy-2,3,4,5-tetrahydrodipicolinate => 2,3,4,5-Tetrahydrodipicolinate. 2,3,4,5-Tetrahydrodipicolinate + NAD+ + H2O <=> (2S,4S)-4-Hydroxy-2,3,4,5-tetrahydrodipicolinate + NADH + H+ (R04198, EC 1.17.1.8). Catalysed by 4-hydroxy-tetrahydrodipicolinate reductase: dapB (PO878_12900). Alternatively: 2,3,4,5-Tetrahydrodipicolinate + NADP+ + H2O <=> (2S,4S)-4-Hydroxy-2,3,4,5-tetrahydrodipicolinate + NADPH + H+ (R04199, EC 1.17.1.8). Catalysed by 4-hydroxy-tetrahydrodipicolinate reductase: dapB.
(5) 2,3,4,5-Tetrahydrodipicolinate => N-Succinyl-2-L-amino-6-oxoheptanedioate. Succinyl-CoA + 2,3,4,5-Tetrahydrodipicolinate + H2O <=> CoA + N-Succinyl-2-L-amino-6-oxoheptanedioate (R04365, EC 2.3.1.117). Catalysed by 2,3,4,5-tetrahydropyridine-2,6-dicarboxylate N-succinyltransferase: PO878_12675.
(6) N-Succinyl-2-L-amino-6-oxoheptanedioate => N-Succinyl-LL-2,6-diaminoheptanedioate. N-Succinyl-LL-2,6-diaminoheptanedioate + 2-Oxoglutarate <=> N-Succinyl-2-L-amino-6-oxoheptanedioate + L-Glutamate (R04475, EC 2.6.1.17). Catalysed by acetylornithine/N-succinyldiaminopimelate aminotransferase: PO878_11440; N-succinyldiaminopimelate aminotransferase: PO878_02430.
(7) N-Succinyl-LL-2,6-diaminoheptanedioate => LL-2,6-Diaminoheptanedioate. N-Succinyl-LL-2,6-diaminoheptanedioate + H2O <=> Succinate + LL-2,6-Diaminoheptanedioate (R02734, EC 3.5.1.18). Catalysed by succinyl-diaminopimelate desuccinylase: dapE (PO878_12670).
(8) LL-2,6-Diaminoheptanedioate => meso-2,6-Diaminoheptanedioate. Reaction R02735. No gene is listed for this step.
(9) meso-2,6-Diaminoheptanedioate => L-Lysine. meso-2,6-Diaminoheptanedioate <=> L-Lysine + CO2 (R00451, EC 4.1.1.20). Catalysed by diaminopimelate decarboxylase: lysA (PO878_03270).

Reaction sequence 12 (genes listed for only part of it)
(1) L-Aspartate => 4-Phospho-L-aspartate. Reaction R00480 (PO878_01545), as in step 1 of reaction sequence 7.
(2) 4-Phospho-L-aspartate => L-Aspartate 4-semialdehyde. Reaction R02291 (PO878_01555), as in step 2 of reaction sequence 7.
(3) L-Aspartate 4-semialdehyde => L-Homoserine. L-Homoserine + NAD+ <=> L-Aspartate 4-semialdehyde + NADH + H+ (R01773, EC 1.1.1.3). Catalysed by homoserine dehydrogenase: PO878_03285. Alternatively: L-Homoserine + NADP+ <=> L-Aspartate 4-semialdehyde + NADPH + H+ (R01775, EC 1.1.1.3). Catalysed by homoserine dehydrogenase: PO878_03285.
(4) L-Homoserine => O-Succinyl-L-homoserine. Succinyl-CoA + L-Homoserine <=> CoA + O-Succinyl-L-homoserine (R01777, EC 2.3.1.46). Catalysed by homoserine O-acetyltransferase/O-succinyltransferase: PO878_14805.
(5) O-Succinyl-L-homoserine => L-Cystathionine. O-Succinyl-L-homoserine + L-Cysteine <=> L-Cystathionine + Succinate (R03260, EC 2.5.1.48). Catalysed by cystathionine gamma-synthase: PO878_13545.
(6) From the product of step 3: L-Homoserine => O-Phospho-L-homoserine. Reaction R01771. No gene is listed for this step.
(7) O-Phospho-L-homoserine => L-Cystathionine. Reaction R13363. No gene is listed for this step.
(8) L-Cystathionine => L-Homocysteine. Reaction R01286. No gene is listed for this step.
(9) L-Homocysteine => L-Methionine. 5-Methyltetrahydrofolate + L-Homocysteine <=> Tetrahydrofolate + L-Methionine (R00946, EC 2.1.1.13). Catalysed by 5-methyltetrahydrofolate--homocysteine methyltransferase: metH (PO878_07470).

Reaction sequence 13 (genes listed for only part of it)
(1) Phosphoenolpyruvate + D-Erythrose 4-phosphate => 2-Dehydro-3-deoxy-D-arabino-heptonate 7-phosphate. Phosphoenolpyruvate + D-Erythrose 4-phosphate + H2O <=> 2-Dehydro-3-deoxy-D-arabino-heptonate 7-phosphate + Orthophosphate (R01826, EC 2.5.1.54). Catalysed by 3-deoxy-7-phosphoheptulonate synthase: PO878_09235.
(2) 2-Dehydro-3-deoxy-D-arabino-heptonate 7-phosphate => 3-Dehydroquinate. Reaction R03083. No gene is listed for this step.
(3) 3-Dehydroquinate => 3-Dehydroshikimate. 3-Dehydroquinate <=> 3-Dehydroshikimate + H2O (R03084, EC 4.2.1.10). Catalysed by 3-dehydroquinate dehydratase II: PO878_11735.
(4) 3-Dehydroshikimate => Shikimate. Shikimate + NADP+ <=> 3-Dehydroshikimate + NADPH + H+ (R02413, EC 1.1.1.25). Catalysed by shikimate dehydrogenase: aroE (PO878_09720).
(5) Shikimate => Shikimate 3-phosphate. ATP + Shikimate <=> ADP + Shikimate 3-phosphate (R02412, EC 2.7.1.71). Catalysed by shikimate kinase: PO878_11745.
(6) Shikimate 3-phosphate => 5-O-(1-Carboxyvinyl)-3-phosphoshikimate. Phosphoenolpyruvate + Shikimate 3-phosphate <=> Orthophosphate + 5-O-(1-Carboxyvinyl)-3-phosphoshikimate (R03460, EC 2.5.1.19). Catalysed by 3-phosphoshikimate 1-carboxyvinyltransferase: aroA (PO878_10460).
(7) 5-O-(1-Carboxyvinyl)-3-phosphoshikimate => Chorismate. 5-O-(1-Carboxyvinyl)-3-phosphoshikimate <=> Chorismate + Orthophosphate (R01714, EC 4.2.3.5). Catalysed by chorismate synthase: aroC (PO878_11750).

Reaction sequence 14
(1) Chorismate => Anthranilate. Chorismate + Ammonia <=> Anthranilate + Pyruvate + H2O (R00985, EC 4.1.3.27). Catalysed by anthranilate synthase component I: PO878_09895. Alternatively: Chorismate + L-Glutamine <=> Anthranilate + Pyruvate + L-Glutamate (R00986, EC 4.1.3.27). Catalysed by anthranilate synthase component I: PO878_09895.
(2) Anthranilate => N-(5-Phospho-D-ribosyl)anthranilate. N-(5-Phospho-D-ribosyl)anthranilate + Diphosphate <=> Anthranilate + 5-Phospho-alpha-D-ribose 1-diphosphate (R01073, EC 2.4.2.18). Catalysed by anthranilate phosphoribosyltransferase: trpD (PO878_14175).
(3) N-(5-Phospho-D-ribosyl)anthranilate <=> 1-(2-Carboxyphenylamino)-1-deoxy-D-ribulose 5-phosphate (R03509, EC 5.3.1.24). Catalysed by phosphoribosylanthranilate isomerase: PO878_09920.
(4) 1-(2-Carboxyphenylamino)-1-deoxy-D-ribulose 5-phosphate => Indoleglycerol phosphate. 1-(2-Carboxyphenylamino)-1-deoxy-D-ribulose 5-phosphate <=> Indoleglycerol phosphate + CO2 + H2O (R03508, EC 4.1.1.48). Catalysed by indole-3-glycerol phosphate synthase: PO878_09915.
(5) Indoleglycerol phosphate => L-Tryptophan. L-Serine + Indoleglycerol phosphate <=> L-Tryptophan + D-Glyceraldehyde 3-phosphate + H2O (R02722, EC 4.2.1.20). Catalysed by tryptophan synthase alpha chain: trpA (PO878_09930); tryptophan synthase beta chain: trpB (PO878_09925).

Reaction sequence 15 (genes listed for only part of it)
(1) Pyruvate => (R)-2-Methylmalate. Reaction R07399. No gene is listed for this step.
(2) (R)-2-Methylmalate => 2-Methylmaleate. (R)-2-Methylmalate <=> 2-Methylmaleate + H2O (R03896, EC 4.2.1.35). Catalysed by 3-isopropylmalate/(R)-2-methylmalate dehydratase large subunit: leuC (PO878_14670), leuC (PO878_17780); 3-isopropylmalate/(R)-2-methylmalate dehydratase small subunit: leuD (PO878_14665), leuD (PO878_17785).
(3) 2-Methylmaleate => D-erythro-3-Methylmalate. 2-Methylmaleate + H2O <=> D-erythro-3-Methylmalate (R03898, EC 4.2.1.35). Catalysed by 3-isopropylmalate/(R)-2-methylmalate dehydratase large subunit: leuC; 3-isopropylmalate/(R)-2-methylmalate dehydratase small subunit: leuD.
(4) D-erythro-3-Methylmalate => 2-Oxobutanoate. 2-Oxobutanoate + CO2 + NADH + H+ <=> D-erythro-3-Methylmalate + NAD+ (R00994, EC 1.1.1.85). Catalysed by 3-isopropylmalate dehydrogenase: PO878_17735.

Reaction sequence 16 (genes listed for only part of it)
(1) 3-Phospho-D-glycerate <=> 3-Phosphonooxypyruvate. 3-Phospho-D-glycerate + NAD+ <=> 3-Phosphonooxypyruvate + NADH + H+ (R01513, EC 1.1.1.95). Catalysed by D-3-phosphoglycerate dehydrogenase / 2-oxoglutarate reductase: serA (PO878_17810).
(2) 3-Phosphonooxypyruvate <=> O-Phospho-L-serine. O-Phospho-L-serine + 2-Oxoglutarate <=> 3-Phosphonooxypyruvate + L-Glutamate (R04173, EC 2.6.1.52). Catalysed by phosphoserine aminotransferase: serC (PO878_17830).
(3) O-Phospho-L-serine => L-Serine. Reaction R00582. No gene is listed for this step.

Further reactions
  L-Threonine => 2-Oxobutanoate. L-Threonine <=> 2-Oxobutanoate + Ammonia (R00996, EC 4.3.1.19). Catalysed by threonine dehydratase: ilvA (PO878_19250).
  L-Methionine => S-Adenosyl-L-methionine. Orthophosphate + Diphosphate + S-Adenosyl-L-methionine <=> ATP + L-Methionine + H2O (R00177, EC 2.5.1.6). Catalysed by S-adenosylmethionine synthetase: metK (PO878_11635).
  O-Phospho-L-homoserine => L-Threonine. O-Phospho-L-homoserine + H2O <=> L-Threonine + Orthophosphate (R01466, EC 4.2.3.1). Catalysed by threonine synthase: thrC (PO878_03290).
  D-Fructose 6-phosphate <=> D-Fructose 1,6-bisphosphate. ATP + D-Fructose 6-phosphate <=> ADP + D-Fructose 1,6-bisphosphate (R00756, EC 2.7.1.11). Catalysed by ATP-dependent phosphofructokinase / diphosphate-dependent phosphofructokinase: PO878_12175.
  D-Fructose 1,6-bisphosphate <=> D-Glyceraldehyde 3-phosphate. D-Fructose 1,6-bisphosphate <=> Glycerone phosphate + D-Glyceraldehyde 3-phosphate (R01068, EC 4.1.2.13). Catalysed by fructose-bisphosphate aldolase, class I: PO878_10335.
  Chorismate <=> Prephenate (R01715, EC 5.4.99.5). Catalysed by chorismate mutase: aroH (PO878_10455).
  Phenylpyruvate => L-Phenylalanine. L-Phenylalanine + 2-Oxoglutarate <=> Phenylpyruvate + L-Glutamate (R00694, EC 2.6.1.1, 2.6.1.9). Catalysed by aspartate aminotransferase: PO878_17825; histidinol-phosphate aminotransferase: hisC.
  3-(4-Hydroxyphenyl)pyruvate => L-Tyrosine. L-Tyrosine + 2-Oxoglutarate <=> 3-(4-Hydroxyphenyl)pyruvate + L-Glutamate (R00734, EC 2.6.1.1, 2.6.1.9). Catalysed by aspartate aminotransferase: PO878_17825; histidinol-phosphate aminotransferase: hisC.
  D-Ribose 5-phosphate => 5-Phospho-alpha-D-ribose 1-diphosphate. ATP + D-Ribose 5-phosphate <=> AMP + 5-Phospho-alpha-D-ribose 1-diphosphate (R01049, EC 2.7.6.1). Catalysed by ribose-phosphate pyrophosphokinase: PO878_06705.
  3-Methyl-2-oxobutanoic acid => alpha-Isopropylmalate. alpha-Isopropylmalate + CoA <=> Acetyl-CoA + 3-Methyl-2-oxobutanoic acid + H2O (R01213, EC 2.3.3.13). Catalysed by 2-isopropylmalate synthase: leuA (PO878_02585), cimA (PO878_17725).
  alpha-Isopropylmalate => (2R,3S)-3-Isopropylmalate. (2R,3S)-3-Isopropylmalate <=> alpha-Isopropylmalate (R10170, EC 4.2.1.33). Catalysed by 3-isopropylmalate/(R)-2-methylmalate dehydratase large subunit: leuC; 3-isopropylmalate/(R)-2-methylmalate dehydratase small subunit: leuD.
  (2R,3S)-3-Isopropylmalate => 4-Methyl-2-oxopentanoate. (2R,3S)-3-Isopropylmalate + NAD+ <=> 4-Methyl-2-oxopentanoate + CO2 + NADH + H+ (R10052, EC 1.1.1.85). Catalysed by 3-isopropylmalate dehydrogenase: PO878_17735.
  L-Aspartate <=> Oxaloacetate. L-Aspartate + 2-Oxoglutarate <=> Oxaloacetate + L-Glutamate (R00355, EC 2.6.1.1). Catalysed by aspartate aminotransferase: PO878_17825.
  L-Aspartate => L-Asparagine. ATP + L-Aspartate + L-Glutamine + H2O <=> AMP + Diphosphate + L-Asparagine + L-Glutamate (R00578, EC 6.3.5.4). Catalysed by asparagine synthase (glutamine-hydrolysing): PO878_14865, asnB (PO878_15230).
  L-Glutamate => L-Glutamine. ATP + L-Glutamate + Ammonia <=> ADP + Orthophosphate + L-Glutamine (R00253, EC 6.3.1.2). Catalysed by glutamine synthetase: PO878_10555, glnA (PO878_18835), PO878_18840, PO878_18845, PO878_21395.
  L-Glutamine => L-Glutamate. 2 L-Glutamate + NADP+ <=> L-Glutamine + 2-Oxoglutarate + NADPH + H+ (R00114, EC 1.4.1.13). Catalysed by glutamate synthase (NADPH) large chain: gltB (PO878_11345); glutamate synthase (NADPH) small chain: PO878_11340.
  L-Threonine <=> Glycine. L-Threonine <=> Glycine + Acetaldehyde (R00751, EC 4.1.2.48). Catalysed by threonine aldolase: PO878_08100.
  Glycine <=> L-Serine. 5,10-Methylenetetrahydrofolate + Glycine + H2O <=> Tetrahydrofolate + L-Serine (R00945, EC 2.1.2.1). Catalysed by glycine hydroxymethyltransferase: PO878_18245.
  L-Serine => Pyruvate. L-Serine <=> Pyruvate + Ammonia (R00220, EC 4.3.1.19). Catalysed by threonine dehydratase: ilvA.
  (S)-1-Pyrroline-5-carboxylate => L-Proline. L-Proline + NAD+ <=> (S)-1-Pyrroline-5-carboxylate + NADH + H+ (R01248, EC 1.5.1.2). Catalysed by pyrroline-5-carboxylate reductase: proC.
  L-Histidinol => L-Histidine. L-Histidinol + 2 NAD+ + H2O <=> L-Histidine + 2 NADH + 2 H+ (R01158, EC 1.1.1.23). Catalysed by histidinol dehydrogenase: hisD.
  L-Leucine <=> 4-Methyl-2-oxopentanoate. L-Leucine + 2-Oxoglutarate <=> 4-Methyl-2-oxopentanoate + L-Glutamate (R01090, EC 2.6.1.42). Catalysed by branched-chain amino acid aminotransferase: PO878_07640, PO878_17730.

This pathway is Biosynthesis of amino acids - Iamia majanohamensis.
KEGG pathway ima01230
Class: Pathway map

Modules complete in this genome
  Valine/isoleucine biosynthesis, pyruvate => valine / 2-oxobutanoate => isoleucine (M00019)
  Histidine biosynthesis, PRPP => histidine (M00026)
  Ornithine biosynthesis, glutamate => ornithine (M00028)
  Ectoine biosynthesis, aspartate => ectoine (M00033)
  Cysteine biosynthesis, homocysteine + serine => cysteine (M00338)
  Citrate cycle, first carbon oxidation, oxaloacetate => 2-oxoglutarate (M00010)
  Glycolysis, core module involving three-carbon compounds (M00002)
  PRPP biosynthesis, ribose-5P => PRPP (M00005)
  Pentose phosphate pathway, non-oxidative phase, fructose-6P => ribose-5P (M00007)
  Proline biosynthesis, glutamate => proline (M00015)
  Isoleucine biosynthesis, threonine => 2-oxobutanoate => isoleucine (M00570)
  Leucine biosynthesis, 2-oxoisovalerate => 2-oxoisocaproate (M00432)
  Arginine biosynthesis, ornithine => arginine (M00844)
